# Valine, leucine and isoleucine degradation - Vibrio sp. dhg
KEGG pathway vid00280
Organism: Vibrio sp. dhg (Prokaryotes > Bacteria > other Gammaproteobacteria > Vibrio)
Genes are placed on KEGG's reference pathway by orthology. The organism may not use every step.
Only part of this genome's gene assignments is listed here.
Class: Metabolism > Amino acid metabolism

Leucine degradation, leucine => acetoacetate + acetyl-CoA (module M00036, complete in this genome):
Step 1: L-Leucine <=> 4-Methyl-2-oxopentanoate. L-Leucine + 2-Oxoglutarate <=> 4-Methyl-2-oxopentanoate + L-Glutamate (R01090, EC 2.6.1.42). Catalysed by branched-chain amino acid aminotransferase: DBX26_16175.
Step 2: 4-Methyl-2-oxopentanoate + Enzyme N6-(lipoyl)lysine => [Dihydrolipoyllysine-residue (2-methylpropanoyl)transferase] S-(3-methylbutanoyl)dihydrolipoyllysine. 4-Methyl-2-oxopentanoate + Thiamin diphosphate <=> 3-Methyl-1-hydroxybutyl-ThPP + CO2 (R07601, EC 1.2.4.4). Catalysed by 2-oxoisovalerate dehydrogenase E1 component subunit alpha: pdhA (DBX26_16115); 2-oxoisovalerate dehydrogenase E1 component subunit beta: DBX26_16110; 2-oxoisovalerate dehydrogenase E1 component: pdhA (DBX26_16060). Then: 3-Methyl-1-hydroxybutyl-ThPP + Enzyme N6-(lipoyl)lysine <=> [Dihydrolipoyllysine-residue (2-methylpropanoyl)transferase] S-(3-methylbutanoyl)dihydrolipoyllysine + Thiamin diphosphate (R07602, EC 1.2.4.4). Catalysed by 2-oxoisovalerate dehydrogenase E1 component subunit alpha: pdhA; 2-oxoisovalerate dehydrogenase E1 component subunit beta: DBX26_16110; 2-oxoisovalerate dehydrogenase E1 component: pdhA.
Step 3: [Dihydrolipoyllysine-residue (2-methylpropanoyl)transferase] S-(3-methylbutanoyl)dihydrolipoyllysine => 3-Methylbutanoyl-CoA + Enzyme N6-(dihydrolipoyl)lysine. 3-Methylbutanoyl-CoA + Enzyme N6-(dihydrolipoyl)lysine <=> CoA + [Dihydrolipoyllysine-residue (2-methylpropanoyl)transferase] S-(3-methylbutanoyl)dihydrolipoyllysine (R04097, EC 2.3.1.168). Catalysed by 2-oxoisovalerate dehydrogenase E2 component (dihydrolipoyl transacylase): DBX26_16105.
Step 4: Enzyme N6-(dihydrolipoyl)lysine => Enzyme N6-(lipoyl)lysine. Enzyme N6-(dihydrolipoyl)lysine + NAD+ <=> Enzyme N6-(lipoyl)lysine + NADH + H+ (R07618, EC 1.8.1.4). Catalysed by dihydrolipoyl dehydrogenase: lpdA (DBX26_12275).
Step 5: From the product of step 3: 3-Methylbutanoyl-CoA => 3-Methylcrotonyl-CoA. 3-Methylbutanoyl-CoA + FAD <=> 3-Methylcrotonyl-CoA + FADH2 (R04095, EC 1.3.8.4). Catalysed by isovaleryl-CoA dehydrogenase: DBX26_15815, DBX26_17905.
Step 6: 3-Methylcrotonyl-CoA => 3-Methylglutaconyl-CoA. ATP + 3-Methylcrotonyl-CoA + HCO3- <=> ADP + Orthophosphate + 3-Methylglutaconyl-CoA (R04138, EC 6.4.1.4). Catalysed by 3-methylcrotonyl-CoA carboxylase alpha subunit: DBX26_17920; 3-methylcrotonyl-CoA carboxylase beta subunit: DBX26_15810, DBX26_17910.
Step 7: 3-Methylglutaconyl-CoA <=> (S)-3-Hydroxy-3-methylglutaryl-CoA. (S)-3-Hydroxy-3-methylglutaryl-CoA <=> 3-Methylglutaconyl-CoA + H2O (R02085, EC 4.2.1.18). Catalysed by methylglutaconyl-CoA hydratase: DBX26_15805, DBX26_17915.
Step 8: (S)-3-Hydroxy-3-methylglutaryl-CoA => Acetoacetate. (S)-3-Hydroxy-3-methylglutaryl-CoA <=> Acetyl-CoA + Acetoacetate (R01360, EC 4.1.3.4). Catalysed by hydroxymethylglutaryl-CoA lyase: DBX26_15800, DBX26_17925.

Further reactions:
* 3-Methyl-2-oxobutanoic acid + Thiamin diphosphate => 2-Methyl-1-hydroxypropyl-ThPP. 3-Methyl-2-oxobutanoic acid + Thiamin diphosphate <=> 2-Methyl-1-hydroxypropyl-ThPP + CO2 (R07599, EC 1.2.4.4). Catalysed by 2-oxoisovalerate dehydrogenase E1 component subunit alpha: pdhA; 2-oxoisovalerate dehydrogenase E1 component subunit beta: DBX26_16110; 2-oxoisovalerate dehydrogenase E1 component: pdhA.
* 2-Methyl-1-hydroxypropyl-ThPP + Enzyme N6-(lipoyl)lysine <=> [Dihydrolipoyllysine-residue (2-methylpropanoyl)transferase] S-(2-methylpropanoyl)dihydrolipoyllysine + Thiamin diphosphate (R07600, EC 1.2.4.4). Catalysed by 2-oxoisovalerate dehydrogenase E1 component subunit alpha: pdhA; 2-oxoisovalerate dehydrogenase E1 component subunit beta: DBX26_16110; 2-oxoisovalerate dehydrogenase E1 component: pdhA.
* (S)-3-Methyl-2-oxopentanoic acid + Thiamin diphosphate => 2-Methyl-1-hydroxybutyl-ThPP. (S)-3-Methyl-2-oxopentanoic acid + Thiamin diphosphate <=> 2-Methyl-1-hydroxybutyl-ThPP + CO2 (R07603, EC 1.2.4.4). Catalysed by 2-oxoisovalerate dehydrogenase E1 component subunit alpha: pdhA; 2-oxoisovalerate dehydrogenase E1 component subunit beta: DBX26_16110; 2-oxoisovalerate dehydrogenase E1 component: pdhA.
* Enzyme N6-(lipoyl)lysine + 2-Methyl-1-hydroxybutyl-ThPP => [Dihydrolipoyllysine-residue (2-methylpropanoyl)transferase] S-(2-methylbutanoyl)dihydrolipoyllysine + Thiamin diphosphate. 2-Methyl-1-hydroxybutyl-ThPP + Enzyme N6-(lipoyl)lysine <=> [Dihydrolipoyllysine-residue (2-methylpropanoyl)transferase] S-(2-methylbutanoyl)dihydrolipoyllysine + Thiamin diphosphate (R07604, EC 1.2.4.4). Catalysed by 2-oxoisovalerate dehydrogenase E1 component subunit alpha: pdhA; 2-oxoisovalerate dehydrogenase E1 component subunit beta: DBX26_16110; 2-oxoisovalerate dehydrogenase E1 component: pdhA.
* [Dihydrolipoyllysine-residue (2-methylpropanoyl)transferase] S-(2-methylbutanoyl)dihydrolipoyllysine => (S)-2-Methylbutanoyl-CoA + Enzyme N6-(dihydrolipoyl)lysine. (S)-2-Methylbutanoyl-CoA + Enzyme N6-(dihydrolipoyl)lysine <=> CoA + [Dihydrolipoyllysine-residue (2-methylpropanoyl)transferase] S-(2-methylbutanoyl)dihydrolipoyllysine (R03174, EC 2.3.1.168). Catalysed by 2-oxoisovalerate dehydrogenase E2 component (dihydrolipoyl transacylase): DBX26_16105.
* 2-Methylbut-2-enoyl-CoA => (2S,3S)-3-Hydroxy-2-methylbutanoyl-CoA. (2S,3S)-3-Hydroxy-2-methylbutanoyl-CoA <=> 2-Methylbut-2-enoyl-CoA + H2O (R04204, EC 4.2.1.17). Catalysed by 3-hydroxyacyl-CoA dehydrogenase / enoyl-CoA hydratase / 3-hydroxybutyryl-CoA epimerase: DBX26_10275; 3-hydroxyacyl-CoA dehydrogenase / enoyl-CoA hydratase / 3-hydroxybutyryl-CoA epimerase / enoyl-CoA isomerase: fadB (DBX26_15550).
* (2S,3S)-3-Hydroxy-2-methylbutanoyl-CoA <=> 2-Methylacetoacetyl-CoA. (2S,3S)-3-Hydroxy-2-methylbutanoyl-CoA + NAD+ <=> 2-Methylacetoacetyl-CoA + NADH + H+ (R04203, EC 1.1.1.35). Catalysed by 3-hydroxyacyl-CoA dehydrogenase / enoyl-CoA hydratase / 3-hydroxybutyryl-CoA epimerase: DBX26_10275; 3-hydroxyacyl-CoA dehydrogenase / enoyl-CoA hydratase / 3-hydroxybutyryl-CoA epimerase / enoyl-CoA isomerase: fadB.
* 2-Methylacetoacetyl-CoA => Propanoyl-CoA + Acetyl-CoA. Propanoyl-CoA + Acetyl-CoA <=> CoA + 2-Methylacetoacetyl-CoA (R00927, EC 2.3.1.16). Catalysed by acetyl-CoA acyltransferase: fadI (DBX26_10280), fadA (DBX26_15545).
* Acetyl-CoA <=> Acetoacetyl-CoA. 2 Acetyl-CoA <=> CoA + Acetoacetyl-CoA (R00238, EC 2.3.1.16, 2.3.1.9). Catalysed by acetyl-CoA C-acetyltransferase: DBX26_15825, DBX26_17895, DBX26_19260; acetyl-CoA acyltransferase: fadI, fadA.
* [Dihydrolipoyllysine-residue (2-methylpropanoyl)transferase] S-(2-methylpropanoyl)dihydrolipoyllysine => 2-Methylpropanoyl-CoA + Enzyme N6-(dihydrolipoyl)lysine. 2-Methylpropanoyl-CoA + Enzyme N6-(dihydrolipoyl)lysine <=> CoA + [Dihydrolipoyllysine-residue (2-methylpropanoyl)transferase] S-(2-methylpropanoyl)dihydrolipoyllysine (R02662, EC 2.3.1.168). Catalysed by 2-oxoisovalerate dehydrogenase E2 component (dihydrolipoyl transacylase): DBX26_16105.
* 2-Methylprop-2-enoyl-CoA => (S)-3-Hydroxyisobutyryl-CoA. 2-Methylprop-2-enoyl-CoA + H2O <=> (S)-3-Hydroxyisobutyryl-CoA (R04224, EC 4.2.1.17). Catalysed by 3-hydroxyacyl-CoA dehydrogenase / enoyl-CoA hydratase / 3-hydroxybutyryl-CoA epimerase: DBX26_10275; 3-hydroxyacyl-CoA dehydrogenase / enoyl-CoA hydratase / 3-hydroxybutyryl-CoA epimerase / enoyl-CoA isomerase: fadB.
* (S)-3-Hydroxyisobutyrate <=> (S)-Methylmalonate semialdehyde. (S)-3-Hydroxyisobutyrate + NAD+ <=> (S)-Methylmalonate semialdehyde + NADH + H+ (R05066, EC 1.1.1.31). Catalysed by 3-hydroxyisobutyrate dehydrogenase: mmsB (DBX26_15850), mmsB (DBX26_17870).
* (S)-Methylmalonate semialdehyde => Methylmalonate. (S)-Methylmalonate semialdehyde + NAD+ + H2O <=> Methylmalonate + NADH + H+ (R03869, EC 1.2.1.3). Catalysed by aldehyde dehydrogenase (NAD+): DBX26_22280.
* 3-Methylcrotonyl-CoA <=> 3-Hydroxyisovaleryl-CoA. 3-Hydroxyisovaleryl-CoA <=> 3-Methylcrotonyl-CoA + H2O (R04137, EC 4.2.1.17). Catalysed by 3-hydroxyacyl-CoA dehydrogenase / enoyl-CoA hydratase / 3-hydroxybutyryl-CoA epimerase: DBX26_10275; 3-hydroxyacyl-CoA dehydrogenase / enoyl-CoA hydratase / 3-hydroxybutyryl-CoA epimerase / enoyl-CoA isomerase: fadB.
* Acetoacetate => Acetoacetyl-CoA. ATP + Acetoacetate + CoA <=> AMP + Diphosphate + Acetoacetyl-CoA (R01357, EC 6.2.1.16). Catalysed by acetoacetyl-CoA synthetase: DBX26_23670.
* L-Valine <=> 3-Methyl-2-oxobutanoic acid. L-Valine + 2-Oxoglutarate <=> 3-Methyl-2-oxobutanoic acid + L-Glutamate (R01214, EC 2.6.1.42). Catalysed by branched-chain amino acid aminotransferase: DBX26_16175.
* 2-Methyl-3-oxopropanoate => Propanoyl-CoA. 2-Methyl-3-oxopropanoate + CoA + NAD+ <=> Propanoyl-CoA + CO2 + NADH + H+ (R00922, EC 1.2.1.27). Catalysed by malonate-semialdehyde dehydrogenase (acetylating) / methylmalonate-semialdehyde dehydrogenase: mmsA (DBX26_08465), mmsA (DBX26_15830), mmsA (DBX26_17890), mmsA (DBX26_21565).
* L-Isoleucine <=> (S)-3-Methyl-2-oxopentanoic acid. L-Isoleucine + 2-Oxoglutarate <=> (S)-3-Methyl-2-oxopentanoic acid + L-Glutamate (R02199, EC 2.6.1.42). Catalysed by branched-chain amino acid aminotransferase: DBX26_16175.
* L-3-Aminoisobutanoate <=> (S)-Methylmalonate semialdehyde. L-Alanine + (S)-Methylmalonate semialdehyde <=> Pyruvate + L-3-Aminoisobutanoate (R04187, EC 2.6.1.18). Catalysed by beta-alanine--pyruvate transaminase: DBX26_21560.
* L-3-Aminoisobutanoate <=> (S)-Methylmalonate semialdehyde. L-3-Aminoisobutanoate + 2-Oxoglutarate <=> (S)-Methylmalonate semialdehyde + L-Glutamate (R04188, EC 2.6.1.22). Catalysed by 4-aminobutyrate aminotransferase / (S)-3-amino-2-methylpropionate transaminase / 5-aminovalerate transaminase: gabT (DBX26_08255), gabT (DBX26_23235), gabT (DBX26_23940).

Modules complete in this genome:
* Leucine degradation, leucine => acetoacetate + acetyl-CoA (M00036)
